AGORA2 Streptococcus pneumoniae GA13338: Vitamin B2 metabolism
Organism: Streptococcus pneumoniae GA13338
4 reactions and 4 genes.

1. Ferroxidase (FERO), EC 1.16.3.1
   4 Fe2+ + 4 proton + O2 → 4 Fe3+ + 2 Water  (cytosol)
   Genes: SPAR28_RS10785
   MetaNetX MNXR2250

2. GTP diphosphokinase (GTPDPK), EC 2.7.6.5
   ATP + GTP → AMP + Guanosine 3-diphosphate 5-triphosphate + proton  (cytosol)
   Genes: SPAR28_RS11095 or SPAR28_RS09275
   MetaNetX MNXR69192

3. Riboflavin Kinase (RBFK), EC 2.7.1.26
   ATP + Riboflavin → ADP + FMN + proton  (cytosol)
   Genes: 760769.3.1207_19_17.peg
   KEGG R00549; MetaNetX MNXR103429

4. FMN Adenylyltransferase (FMNAT), EC 2.7.7.2
   ATP + FMN + proton → Flavin adenine dinucleotide oxidized + Diphosphate  (cytosol)
   Genes: 760769.3.1207_19_17.peg
   Rhea 17240; KEGG R00161; MetaNetX MNXR95501

Genes: SPAR28_RS10785, 760769.3.1207_19_17.peg, SPAR28_RS11095, SPAR28_RS09275